Organism: Homo sapiens
Category: Metabolic

Summary
A triglyceride (TG, triacylglycerol, TAG, or triacylglyceride) is an ester derived from glycerol and three fatty acids. Triglycerides are the main constituents of body fat in humans and other animals, as well as vegetable fat. They are also present in the blood to enable the bidirectional transference of adipose fat and blood glucose from the liver, and are a major component of human skin oils. (Wikipedia) De novo biosynthesis of triglycerides is also known as the phosphatidic acid pathway, and it is mainly associated with the liver and adipose tissue. All membrane-localized enzymes are coloured dark green in the image. First, dihydroxyacetone phosphate (or glycerone phosphate) from glycolysis is used by the cytosolic enzyme glycerol-3-phosphate dehydrogenase [NAD(+)] to synthesize sn-glycerol 3-phosphate. Second, the mitochondrial outer membrane enzyme glycerol-3-phosphate acyltransferase esterifies an acyl-group to the sn-1 position of sn-glycerol 3-phosphate to form 1-acyl-sn-glycerol 3-phosphate (lysophosphatidic acid or LPA). The next three steps are localized to the endoplasmic reticulum membrane. The enzyme 1-acyl-sn-glycerol-3-phosphate acyltransferase converts LPA into phosphatidic acid (1,2-diacyl-sn-glycerol 3-phosphate) by esterifying an acyl-group to the sn-2 position of the glycerol backbone. Next, magnesium-dependent phosphatidate phosphatase catalyzes the conversion of phosphatidic acid into diacylglycerol. Last, the enzyme diacylglycerol O-acyltransferase synthesizes triacylglycerol from diacylglycerol and a fatty acyl-CoA.

Proteins
Glycerol-3-phosphate acyltransferase 1, mitochondrial (GPAM, Q9HCL2); Glycerol-3-phosphate dehydrogenase [NAD(+)], cytoplasmic (GPD1, P21695); 1-acyl-sn-glycerol-3-phosphate acyltransferase alpha (AGPAT1, Q99943); Diacylglycerol O-acyltransferase 1 (DGAT1, O75907); Phosphatidate phosphatase LPIN1 (LPIN1, Q14693)

Metabolites
Coenzyme A; DG(18:0/22:0/0:0); Dihydroxyacetone phosphate; Docosanoyl-CoA; Glycerol 3-phosphate; Hydrogen Ion; LPA(18:0/0:0); NAD; NADH; PA(18:0/22:0); Phosphate; Stearoyl-CoA; TG(18:0/22:0/22:0); Water

Reactions and transport
1. NADH + Dihydroxyacetone phosphate + Hydrogen Ion => NAD + Glycerol 3-phosphate; catalysed by Glycerol-3-phosphate dehydrogenase [NAD(+)], cytoplasmic (GPD1)
2. Stearoyl-CoA + Glycerol 3-phosphate => Coenzyme A + LPA(18:0/0:0); catalysed by Glycerol-3-phosphate acyltransferase 1, mitochondrial (GPAM)
3. LPA(18:0/0:0) + Docosanoyl-CoA => Coenzyme A + PA(18:0/22:0); catalysed by 1-acyl-sn-glycerol-3-phosphate acyltransferase alpha (AGPAT1)
4. Water + PA(18:0/22:0) => DG(18:0/22:0/0:0) + Phosphate; catalysed by Phosphatidate phosphatase LPIN1 (LPIN1)
5. DG(18:0/22:0/0:0) + Docosanoyl-CoA => Coenzyme A + TG(18:0/22:0/22:0); catalysed by Diacylglycerol O-acyltransferase 1 (DGAT1)

Linked pathways
Glycolysis via Dihydroxyacetone phosphate

References
PMID 18238778, PMID 21873652, PMID 16214399, PMID 8944226, PMID 24549054, PMID 7772607, PMID 14702039, PMID 17974005

Pathway: De Novo Triacylglycerol Biosynthesis TG(18:0/22:0/22:0) (SMP0018349, PW019224)